AGORA2 Streptococcus pneumoniae EU NP04: Purine synthesis
Organism: Streptococcus pneumoniae EU NP04
11 reactions and 10 genes.

reaction | equation | compartment | EC | gene rule | PMID
adenylsuccinate lyase | N6-(1,2-Dicarboxyethyl)-AMP ⇌ AMP + Fumarate | cytosol | 4.3.2.2 | CN48_RS04145 | -
adenylosuccinate lyase | (S)-2-[5-Amino-1-(5-phospho-D-ribosyl)imidazole-4-carboxamido]succinate ⇌ 5-Amino-1-(5-Phospho-D-ribosyl)imidazole-4-carboxamide + Fumarate | cytosol | 4.3.2.2 | CN48_RS04145 | -
Phosphoribosylaminoimidazolecarboxamide Formyltransferase | 10-Formyltetrahydrofolate + 5-Amino-1-(5-Phospho-D-ribosyl)imidazole-4-carboxamide ⇌ 5-Formamido-1-(5-phospho-D-ribosyl)imidazole-4-carboxamide + 5,6,7,8-Tetrahydrofolate | cytosol | 2.1.2.3 | 760880.3.152_12.peg | -
IMP Cyclohydrolase | Water + IMP ⇌ 5-Formamido-1-(5-phospho-D-ribosyl)imidazole-4-carboxamide | cytosol | 2.1.2.3, 3.5.4.10 | 760880.3.152_12.peg | -
Glutamine Phosphoribosyldiphosphate Amidotransferase | L-glutamine + Water + 5-Phospho-alpha-D-ribose 1-diphosphate → L-glutamate + Diphosphate + 5-Phospho-beta-D-ribosylamine | cytosol | 2.4.2.14 | 760880.3.149.peg | -
phosphoribosylglycinamide synthetase | ATP + Glycine + 5-Phospho-beta-D-ribosylamine → ADP + N1-(5-Phospho-D-ribosyl)glycinamide + proton + hydrogenphosphate | cytosol | 6.3.4.13 | 760880.3.153.peg | -
phosphoribosylglycinamide formyltransferase, irreversible | 10-Formyltetrahydrofolate + N1-(5-Phospho-D-ribosyl)glycinamide → N2-Formyl-N1-(5-phospho-D-ribosyl)glycinamide + proton + 5,6,7,8-Tetrahydrofolate | cytosol | 2.1.2.2 | 760880.3.151_3.peg | -
Phosphoribosylformylglycinamidine Synthase | ATP + N2-Formyl-N1-(5-phospho-D-ribosyl)glycinamide + L-glutamine + Water → ADP + 2-(Formamido)-N1-(5-phospho-D-ribosyl)acetamidine + L-glutamate + proton + hydrogenphosphate | cytosol | 6.3.5.3 | 760880.3.148_5_6.peg or 760880.3.148_5_6.peg | -
phosphoribosylaminoimidazole synthase | ATP + 2-(Formamido)-N1-(5-phospho-D-ribosyl)acetamidine → ADP + 5-amino-1-(5-phospho-D-ribosyl)imidazole + 2 proton + hydrogenphosphate | cytosol | 6.3.3.1 | 760880.3.150_8.peg | -
Phosphoribosylaminoimidazole carboxylase | 5-amino-1-(5-phospho-D-ribosyl)imidazole + ATP + Bicarbonate → 5-amino-1-(5-phospho-D-ribosyl)imidazole-4-carboxylate + ADP + proton + hydrogenphosphate | cytosol | 4.1.1.21 | 760880.3.156_9.peg | -
phosphoribosylaminoimidazolesuccinocarboxamide synthase | 5-amino-1-(5-phospho-D-ribosyl)imidazole-4-carboxylate + L-aspartate + ATP → (S)-2-[5-Amino-1-(5-phospho-D-ribosyl)imidazole-4-carboxamido]succinate + ADP + proton + hydrogenphosphate | cytosol | 6.3.2.6 | 760880.3.146_10.peg or 760880.3.147_10.peg | -

Genes: CN48_RS04145, 760880.3.152_12.peg, 760880.3.156_9.peg, 760880.3.151_3.peg, 760880.3.149.peg, 760880.3.153.peg, 760880.3.150_8.peg, 760880.3.146_10.peg, 760880.3.147_10.peg, 760880.3.148_5_6.peg